AGORA2 Helicobacter pylori HLJHP193: Vitamin B2 metabolism
Organism: Helicobacter pylori HLJHP193
11 reactions and 10 genes.
Reactions are grouped by the subsystem they have in other AGORA2 strains.

1. 3,4-Dihydroxy-2-butanone-4-phosphate synthase, EC 4.1.99.12
   D-ribulose 5-phosphate(2-) => 3,4-dihydroxy-2-butanone 4-phosphate + Formate + H+  (cytoplasm)
   Genes: 1213457.3.544_6.peg

2. riboflavin synthase, EC 2.5.1.9
   4-(1-D-Ribitylamino)-5-aminouracil + 3,4-dihydroxy-2-butanone 4-phosphate => 6,7-Dimethyl-8-(1-D-ribityl)lumazine + 2 H2O + phosphate  (cytoplasm)
   Genes: 1213457.3.1365_8.peg

3. riboflavin synthase, EC 2.5.1.9
   2 6,7-Dimethyl-8-(1-D-ribityl)lumazine => 4-(1-D-Ribitylamino)-5-aminouracil + Riboflavin  (cytoplasm)
   Genes: 1213457.3.1382_10.peg

4. Riboflavin Kinase, EC 2.7.1.26
   ATP + Riboflavin => ADP + FMN + H+  (cytoplasm)
   Genes: 1213457.3.364_17_19.peg

5. FMN Adenylyltransferase, EC 2.7.7.2
   ATP + FMN + H+ => FAD + Diphosphate  (cytoplasm)
   Genes: 1213457.3.364_17_19.peg

6. diaminohydroxyphosphoribosylaminopryrimidine deaminase (25drapp), EC 3.5.4.26
   2,5-Diamino-6-(ribosylamino)-4-(3H)-pyrimidinone 5-phosphate + H2O + H+ => 5-Amino-6-(5-phosphoribosylamino)uracil + Ammonium  (cytoplasm)
   Genes: 1213457.3.1468_2_5.peg

7. 5-amino-6-(5-phosphoribosylamino)uracil reductase, EC 1.1.1.193
   5-Amino-6-(5-phosphoribosylamino)uracil + H+ + NADPH => 5-Amino-6-(5-phosphoribitylamino)uracil + NADP+  (cytoplasm)
   Genes: 1213457.3.1468_2_5.peg

8. Ferroxidase, EC 1.16.3.1
   4 Fe2+ + 4 H+ + O2 => 4 Fe3+ + 2 H2O  (cytoplasm)
   Genes: B429_RS0101250

9. GTP cyclohydrolase II, EC 3.5.4.25
   GTP + 3 H2O => 2,5-Diamino-6-hydroxy-4-(5-phosphoribosylamino)-pyrimidine + Formate + 2 H+ + Diphosphate  (cytoplasm)
   Genes: 1213457.3."544_6.peg or 1213457.3.547".peg

10. diaminohydroxyphosphoribosylaminopyrimidine deaminase, EC 3.5.4.26
   2,5-Diamino-6-hydroxy-4-(5-phosphoribosylamino)-pyrimidine + H2O + H+ => 5-Amino-6-(5-phosphoribosylamino)uracil + Ammonium  (cytoplasm)
   Genes: B429_RS0107540 and B429_RS0107540

11. GTP diphosphokinase, EC 2.7.6.5
   ATP + GTP => AMP + Guanosine 3-diphosphate 5-triphosphate + H+  (cytoplasm)
   Genes: B429_RS0102945